Reactions with no subsystem in Pantoea ananatis LMG 20103 (part 1 of 2)
Subsystem of KBase model GCF_000025405.2, a genome-scale metabolic model of Pantoea ananatis LMG 20103. It holds 225 reactions and 193 genes.

1. FACOAL160(ISO) (rxn05250_c0), EC 6.2.1.3
   ATP + CoA + fa6 => PPi + AMP + fa6coa  (cytosol)
   Genes: PANA_RS11535 and PANA_RS10845

2. isohexadecanoyl-1-acylglycerol-3-phosphate O-acyltransferase (rxn10219_c0), EC 2.3.1.51
   fa6coa + 1-isohexadecanoyl-sn-glycerol 3-phosphate => CoA + H+ + 1,2-diisohexadecanoyl-sn-glycerol 3-phosphate  (cytosol)
   Genes: PANA_RS17040

3. isohexadecanoyl-phosphatidate cytidylyltransferase (rxn10225_c0), EC 2.7.7.41
   CTP + 1,2-diisohexadecanoyl-sn-glycerol 3-phosphate <=> PPi + H+ + CDP-1,2-diisohexadecanoylglycerol  (cytosol)
   Genes: PANA_RS04105

4. isohexadecanoyl-CDPdiacylglycerol-serine O-phosphatidyltransferase (rxn10231_c0), EC 2.7.8.8
   L-Serine + CDP-1,2-diisohexadecanoylglycerol => CMP + 2 H+ + Diisohexadecanoylphosphatidylserine  (cytosol)
   Genes: PANA_RS15220

5. isohexadecanoyl-phosphatidylserine decarboxylase (rxn10237_c0), EC 4.1.1.65
   2 H+ + Diisohexadecanoylphosphatidylserine <=> CO2 + Diisohexadecanoylphosphatidylethanolamine  (cytosol)
   Genes: PANA_RS17990

6. isohexadecanoyl-CDPdiacylglycerol:sn-glycerol-3-phosphate 3-phosphatidyltransferase (rxn10264_c0), EC 2.7.8.5
   Glycerol-3-phosphate + CDP-1,2-diisohexadecanoylglycerol <=> CMP + Diisohexadecanoylphosphatidylglycerophosphate  (cytosol)
   Genes: PANA_RS07270

7. isohexadecanoyl-Phosphatidylglycerophosphate phosphohydrolase (rxn10270_c0), EC 3.1.3.27
   H2O + Diisohexadecanoylphosphatidylglycerophosphate => Phosphate + H+ + Diisohexadecanoylphosphatidylglycerol  (cytosol)
   Genes: PANA_RS05010 or PANA_RS10435

8. isohexadecanoyl-cardiolipin synthase (rxn10342_c0)
   2 Diisohexadecanoylphosphatidylglycerol <=> Glycerol + Isohexadecanoylcardiolipin (B. subtilis)  (cytosol)
   Genes: PANA_RS06320 and PANA_RS10585

9. stearoyl-cardiolipin synthase (rxn10336_c0)
   2 Phosphatidylglycerol dioctadecanoyl <=> Glycerol + Stearoylcardiolipin (B. subtilis)  (cytosol)
   Genes: PANA_RS10585 and PANA_RS06320

10. isoheptadecanoyl-cardiolipin synthase (rxn10337_c0)
   2 Diisoheptadecanoylphosphatidylglycerol <=> Glycerol + Isoheptadecanoylcardiolipin (B. subtilis)  (cytosol)
   Genes: PANA_RS10585 and PANA_RS06320

11. anteisoheptadecanoyl-cardiolipin synthase (rxn10338_c0)
   2 Dianteisoheptadecanoylphosphatidylglycerol <=> Glycerol + Anteisoheptadecanoylcardiolipin (B. subtilis)  (cytosol)
   Genes: PANA_RS06320 and PANA_RS10585

12. myristoyl-cardiolipin synthase (rxn10335_c0)
   2 Phosphatidylglycerol ditetradecanoyl <=> Glycerol + Myristoylcardiolipin (B. subtilis)  (cytosol)
   Genes: PANA_RS10585 and PANA_RS06320

13. isopentadecanoyl-cardiolipin synthase (rxn10340_c0)
   2 Diisopentadecanoylphosphatidylglycerol <=> Glycerol + Isopentadecanoylcardiolipin (B. subtilis)  (cytosol)
   Genes: PANA_RS06320 and PANA_RS10585

14. palmitoyl-cardiolipin synthase (rxn10334_c0)
   2 Phosphatidylglycerol dihexadecanoyl <=> Glycerol + Palmitoylcardiolipin (B. subtilis)  (cytosol)
   Genes: PANA_RS10585 and PANA_RS06320

15. isotetradecanoyl-cardiolipin synthase (rxn10339_c0)
   2 Diisotetradecanoylphosphatidylglycerol <=> Glycerol + Isotetradecanoylcardiolipin (B. subtilis)  (cytosol)
   Genes: PANA_RS10585 and PANA_RS06320

16. anteisopentadecanoyl-cardiolipin synthase (rxn10341_c0)
   2 Dianteisopentadecanoylphosphatidylglycerol <=> Glycerol + Anteisopentadecanoylcardiolipin (B. subtilis)  (cytosol)
   Genes: PANA_RS10585 and PANA_RS06320

17. GramNegativeBiomass auto biomass (bio1_biomass)
   35.5403 H2O + 40.1102 ATP + 0.00309647 NAD + 0.00309647 NADP + 0.00309647 CoA + 0.00309647 FAD + 0.00309647 Pyridoxal phosphate + 0.00309647 S-Adenosyl-L-methionine + 0.219088 L-Glutamate + 0.00309647 Heme + 0.00309647 Mn2+ + 0.50987 Glycine + 0.00309647 Zn2+ + 0.427934 L-Alanine + 0.135407 GTP + 0.285438 L-Lysine + 0.200831 L-Aspartate + 0.00309647 GSH + 0.00309647 Sulfate + 0.246697 L-Arginine + 0.0841036 CTP + 0.219088 L-Glutamine + 0.179456 L-Serine + 0.00309647 TPP + 0.00309647 Cu2+ + 0.127801 L-Methionine + 0.0908319 UTP + 0.00309647 Ca2+ + 0.0472019 L-Tryptophan + 0.154519 L-Phenylalanine + 0.120677 L-Tyrosine + 0.0761465 L-Cysteine + 0.00309647 Tetrahydrofolate + 0.00309647 Cl- + 0.375389 L-Leucine + 0.0148346 dATP + 0.00309647 Putrescine + 0.0792636 L-Histidine + 0.184355 L-Proline + 0.200831 L-Asparagine + 0.00309647 Co2+ + 0.352233 L-Valine + 0.211073 L-Threonine + 0.00309647 Calomide + 0.00309647 10-Formyltetrahydrofolate + 0.00309647 K+ + 0.00309647 Riboflavin + 0.0172055 dGTP + 0.00309647 Mg + 0.00309647 Spermidine + 0.241799 L-Isoleucine + 0.00309647 5-Methyltetrahydrofolate + 0.0172055 dCTP + 0.0148346 TTP + 0.00309647 Siroheme + 0.0250106 Bactoprenyl diphosphate + 0.00309647 Fe2+ + 0.00309647 fe3 + 0.00309647 ACP + 0.00309647 2-Demethylmenaquinone 8 + 0.0250106 core oligosaccharide lipid A + 0.00309647 Menaquinone 8 + 0.010648 phosphatidylethanolamine dioctadecanoyl + 0.010648 Phosphatidylglycerol dioctadecanoyl + 0.00309647 Ubiquinone-8 + 0.0250106 Peptidoglycan polymer (n subunits) + 0.010648 Diisoheptadecanoylphosphatidylethanolamine + 0.010648 Dianteisoheptadecanoylphosphatidylethanolamine + 0.010648 Diisoheptadecanoylphosphatidylglycerol + 0.010648 Dianteisoheptadecanoylphosphatidylglycerol + 0.010648 Stearoylcardiolipin (B. subtilis) + 0.010648 Isoheptadecanoylcardiolipin (B. subtilis) + 0.010648 Anteisoheptadecanoylcardiolipin (B. subtilis) + Protein biosynthesis + DNA replication + RNA transcription => 40 ADP + 39.9969 Phosphate + 0.484598 PPi + 40 H+ + 0.00309647 Dimethylbenzimidazole + 0.00309647 Cobinamide + Biomass + 0.00309647 apo-ACP + 0.0250106 Peptidoglycan polymer (n-1 subunits)  (cytosol)

18. Teichoic acid (glucose substituted) export (rxn10195_c0), EC 3.6.3.40
   Prenol-45n teichoic acid-glucose substituted + Peptidoglycan polymer (n-1 subunits) <=> H+ + Undecaprenylphosphate + glycerol teichoic acid (n=45), linked, glucose substituted  (cytosol)
   Genes: PANA_RS12620

19. Teichoic acid (unsubstituted) export (rxn10194_c0), EC 3.6.3.40
   Prenol-45n teichoic acid + Peptidoglycan polymer (n-1 subunits) <=> H+ + Undecaprenylphosphate + glycerol teichoic acid (n=45), linked, unsubstituted  (cytosol)
   Genes: PANA_RS12620

20. Teichoic acid (D-alanine substituted) export (rxn10196_c0), EC 3.6.3.40
   Prenol-45n teichoic acid-alanine substituted + Peptidoglycan polymer (n-1 subunits) <=> H+ + Undecaprenylphosphate + glycerol teichoic acid (n=45), linked, D-ala substituted  (cytosol)
   Genes: PANA_RS12620

21. Peptidoglycan subunit synthesis (rxn10199_c0)
   Undecaprenyl-diphospho-N-acetylmuramoyl--N-acetylglucosamine-L-ala-D-glu-meso-2-6-diaminopimeloyl-D-ala-D-ala + Peptidoglycan polymer (n-1 subunits) <=> Bactoprenyl diphosphate + Peptidoglycan polymer (n subunits)  (cytosol)
   Genes: PANA_RS18645 and PANA_RS03985

22. isohexadecanoyl-Diacylglycerol kinase (rxn10258_c0), EC 2.7.1.107
   ATP + 1,2-Diisohexadecanoyl-sn-glycerol <=> ADP + 1,2-diisohexadecanoyl-sn-glycerol 3-phosphate  (cytosol)
   Genes: PANA_RS01385

23. isohexadecanoyl-glycerol-3-phosphate O-acyltransferase (rxn10210_c0), EC 2.3.1.15
   Glycerol-3-phosphate + fa6coa => CoA + 1-isohexadecanoyl-sn-glycerol 3-phosphate  (cytosol)
   Genes: PANA_RS01380 or (PANA_RS17185 and PANA_RS07570)

24. 14-methyl-pentadecanoyl-ACP:[acyl-carrier-protein] transferase (rxn05456_c0), EC 2.3.1.0
   CoA + 2 H+ + 14-methyl-pentadecanoyl-ACP <=> fa6coa + ACP  (cytosol)
   Genes: PANA_RS07580

25. [Acyl-carrier-protein] acetyltransferase (rxn05457_c0)
   CoA + Myristoyl-ACP <=> Myristoyl-CoA + ACP  (cytosol)
   Genes: PANA_RS07580

26. myristoyl-glycerol-3-phosphate O-acyltransferase (rxn10203_c0), EC 2.3.1.15
   Glycerol-3-phosphate + Myristoyl-CoA => CoA + 1-tetradecanoyl-sn-glycerol 3-phosphate  (cytosol)
   Genes: PANA_RS01380 or (PANA_RS17185 and PANA_RS07570)

27. myristoyl-1-acylglycerol-3-phosphate O-acyltransferase (rxn10212_c0), EC 2.3.1.51
   H+ + Myristoyl-CoA + 1-tetradecanoyl-sn-glycerol 3-phosphate => CoA + 1,2-ditetradecanoyl-sn-glycerol 3-phosphate  (cytosol)
   Genes: PANA_RS17040

28. stearyl-ACP:[acyl-carrier-protein] transferase (rxn05459_c0), EC 2.3.1.3
   CoA + H+ + Octodecanoyl-ACP <=> strcoa + ACP  (cytosol)
   Genes: PANA_RS07580

29. stearoyl-1-acylglycerol-3-phosphate O-acyltransferase (rxn10213_c0), EC 2.3.1.51
   H+ + strcoa + 1-octadecanoyl-sn-glycerol 3-phosphate => CoA + 1,2-dioctadecanoyl-sn-glycerol 3-phosphate  (cytosol)
   Genes: PANA_RS17040

30. 13-methyl-tetra-decanoyl-ACP:[acyl-carrier-protein] transferase (rxn05453_c0), EC 2.3.1.0
   CoA + 2 H+ + 13-methyl-tetra-decanoyl-ACP <=> fa3coa + ACP  (cytosol)
   Genes: PANA_RS07580

31. isopentadecanoyl-glycerol-3-phosphate O-acyltransferase (rxn10208_c0), EC 2.3.1.15
   Glycerol-3-phosphate + fa3coa => CoA + 1-isopentadecanoyl-sn-glycerol 3-phosphate  (cytosol)
   Genes: PANA_RS01380 or (PANA_RS17185 and PANA_RS07570)

32. isopentadecanoyl-1-acylglycerol-3-phosphate O-acyltransferase (rxn10217_c0), EC 2.3.1.51
   fa3coa + 1-isopentadecanoyl-sn-glycerol 3-phosphate => CoA + H+ + 1,2-diisopentadecanoyl-sn-glycerol 3-phosphate  (cytosol)
   Genes: PANA_RS17040

33. isopentadecanoyl-Diacylglycerol kinase (rxn10256_c0), EC 2.7.1.107
   ATP + 1,2-Diisopentadecanoyl-sn-glycerol <=> ADP + 1,2-diisopentadecanoyl-sn-glycerol 3-phosphate  (cytosol)
   Genes: PANA_RS01385

34. isopentadecanoyl-phosphatidate cytidylyltransferase (rxn10223_c0), EC 2.7.7.41
   CTP + 1,2-diisopentadecanoyl-sn-glycerol 3-phosphate <=> PPi + H+ + CDP-1,2-diisopentadecanoylglycerol  (cytosol)
   Genes: PANA_RS04105

35. isopentadecanoyl-CDPdiacylglycerol:sn-glycerol-3-phosphate 3-phosphatidyltransferase (rxn10262_c0), EC 2.7.8.5
   Glycerol-3-phosphate + CDP-1,2-diisopentadecanoylglycerol <=> CMP + Diisopentadecanoylphosphatidylglycerophosphate  (cytosol)
   Genes: PANA_RS07270

36. isopentadecanoyl-Phosphatidylglycerophosphate phosphohydrolase (rxn10268_c0), EC 3.1.3.27
   H2O + Diisopentadecanoylphosphatidylglycerophosphate => Phosphate + H+ + Diisopentadecanoylphosphatidylglycerol  (cytosol)
   Genes: PANA_RS05010 or PANA_RS10435

37. isopentadecanoyl-CDPdiacylglycerol-serine O-phosphatidyltransferase (rxn10229_c0), EC 2.7.8.8
   L-Serine + CDP-1,2-diisopentadecanoylglycerol => CMP + 2 H+ + Diisopentadecanoylphosphatidylserine  (cytosol)
   Genes: PANA_RS15220

38. isopentadecanoyl-phosphatidylserine decarboxylase (rxn10235_c0), EC 4.1.1.65
   2 H+ + Diisopentadecanoylphosphatidylserine <=> CO2 + Diisopentadecanoylphosphatidylethanolamine  (cytosol)
   Genes: PANA_RS17990

39. 2-methylbutanoyl-CoA:[acyl-carrier-protein] transferase (rxn05358_c0), EC 2.3.1.0
   2-Methylbutyryl-CoA + ACP <=> CoA + H+ + 2-methylbutyryl-ACP  (cytosol)
   Genes: PANA_RS07580

40. 4-methyl-3-oxo-hexanoyl-ACP:malonyl-[acyl-carrier-protein] C-acyltransferase (decarboxylating) (rxn05359_c0), EC 2.3.1.0
   Malonyl-acyl-carrierprotein- + 2-methylbutyryl-ACP => CO2 + ACP + 4-methyl-3-oxo-hexanoyl-ACP  (cytosol)
   Genes: PANA_RS07595 and PANA_RS07575

41. 2-methylpropionyl-CoA:[acyl-carrier-protein] transferase (rxn05408_c0), EC 2.3.1.0
   Isobutyryl-CoA + ACP <=> CoA + H+ + isobutyryl-ACP  (cytosol)
   Genes: PANA_RS07580

42. 2-methylpropionyl-ACP:malonyl-[acyl-carrier-protein] C-acyltransferase (decarboxylating) (rxn05409_c0), EC 2.3.1.0
   Malonyl-acyl-carrierprotein- + isobutyryl-ACP => CO2 + ACP + 4-methyl-3-oxo-pentanoyl-ACP  (cytosol)
   Genes: PANA_RS07595 and PANA_RS07575

43. 14-methyl-hexa-decanoyl-ACP:[acyl-carrier-protein] transferase (rxn05452_c0), EC 2.3.1.0
   CoA + 2 H+ + 14-methyl-hexa-decanoyl-ACP <=> fa12coa + ACP  (cytosol)
   Genes: PANA_RS07580

44. anteisoheptadecanoyl-1-acylglycerol-3-phosphate O-acyltransferase (rxn10215_c0), EC 2.3.1.51
   fa12coa + 1-anteisoheptadecanoyl-sn-glycerol 3-phosphate => CoA + H+ + 1,2-dianteisoheptadecanoyl-sn-glycerol 3-phosphate  (cytosol)
   Genes: PANA_RS17040

45. anteisoheptadecanoyl-Diacylglycerol kinase (rxn10254_c0), EC 2.7.1.107
   ATP + 1,2-Dianteisoheptadecanoyl-sn-glycerol <=> ADP + 1,2-dianteisoheptadecanoyl-sn-glycerol 3-phosphate  (cytosol)
   Genes: PANA_RS01385

46. anteisoheptadecanoyl-phosphatidate cytidylyltransferase (rxn10221_c0), EC 2.7.7.41
   CTP + 1,2-dianteisoheptadecanoyl-sn-glycerol 3-phosphate <=> PPi + H+ + CDP-1,2-dianteisoheptadecanoylglycerol  (cytosol)
   Genes: PANA_RS04105

47. anteisoheptadecanoyl-CDPdiacylglycerol-serine O-phosphatidyltransferase (rxn10227_c0), EC 2.7.8.8
   L-Serine + CDP-1,2-dianteisoheptadecanoylglycerol => CMP + 2 H+ + Dianteisoheptadecanoylphosphatidylserine  (cytosol)
   Genes: PANA_RS15220

48. anteisoheptadecanoyl-phosphatidylserine decarboxylase (rxn10233_c0), EC 4.1.1.65
   2 H+ + Dianteisoheptadecanoylphosphatidylserine <=> CO2 + Dianteisoheptadecanoylphosphatidylethanolamine  (cytosol)
   Genes: PANA_RS17990

49. anteisoheptadecanoyl-CDPdiacylglycerol:sn-glycerol-3-phosphate 3-phosphatidyltransferase (rxn10260_c0), EC 2.7.8.5
   Glycerol-3-phosphate + CDP-1,2-dianteisoheptadecanoylglycerol <=> CMP + Dianteisoheptadecanoylphosphatidylglycerophosphate  (cytosol)
   Genes: PANA_RS07270

50. anteisoheptadecanoyl-Phosphatidylglycerophosphate phosphohydrolase (rxn10266_c0), EC 3.1.3.27
   H2O + Dianteisoheptadecanoylphosphatidylglycerophosphate => Phosphate + H+ + Dianteisoheptadecanoylphosphatidylglycerol  (cytosol)
   Genes: PANA_RS05010 or PANA_RS10435

51. anteisoheptadecanoyl-glycerol-3-phosphate O-acyltransferase (rxn10206_c0), EC 2.3.1.15
   Glycerol-3-phosphate + fa12coa => CoA + 1-anteisoheptadecanoyl-sn-glycerol 3-phosphate  (cytosol)
   Genes: PANA_RS01380 or (PANA_RS17185 and PANA_RS07570)

52. 12-methyl-tetra-decanoyl-ACP:[acyl-carrier-protein] transferase (rxn05451_c0), EC 2.3.1.0
   CoA + 2 H+ + 12-methyl-tetra-decanoyl-ACP <=> fa4coa + ACP  (cytosol)
   Genes: PANA_RS07580

53. anteisopentadecanoyl-glycerol-3-phosphate O-acyltransferase (rxn10209_c0), EC 2.3.1.15
   Glycerol-3-phosphate + fa4coa => CoA + 1-anteisopentadecanoyl-sn-glycerol 3-phosphate  (cytosol)
   Genes: PANA_RS01380 or (PANA_RS17185 and PANA_RS07570)

54. anteisopentadecanoyl-1-acylglycerol-3-phosphate O-acyltransferase (rxn10218_c0), EC 2.3.1.51
   fa4coa + 1-anteisopentadecanoyl-sn-glycerol 3-phosphate => CoA + H+ + 1,2-dianteisopentadecanoyl-sn-glycerol 3-phosphate  (cytosol)
   Genes: PANA_RS17040

55. anteisopentadecanoyl-phosphatidate cytidylyltransferase (rxn10224_c0), EC 2.7.7.41
   CTP + 1,2-dianteisopentadecanoyl-sn-glycerol 3-phosphate <=> PPi + H+ + CDP-1,2-dianteisopentadecanoylglycerol  (cytosol)
   Genes: PANA_RS04105

56. anteisopentadecanoyl-CDPdiacylglycerol-serine O-phosphatidyltransferase (rxn10230_c0), EC 2.7.8.8
   L-Serine + CDP-1,2-dianteisopentadecanoylglycerol => CMP + 2 H+ + Dianteisopentadecanoylphosphatidylserine  (cytosol)
   Genes: PANA_RS15220

57. anteisopentadecanoyl-phosphatidylserine decarboxylase (rxn10236_c0), EC 4.1.1.65
   2 H+ + Dianteisopentadecanoylphosphatidylserine <=> CO2 + Dianteisopentadecanoylphosphatidylethanolamine  (cytosol)
   Genes: PANA_RS17990

58. anteisopentadecanoyl-CDPdiacylglycerol:sn-glycerol-3-phosphate 3-phosphatidyltransferase (rxn10263_c0), EC 2.7.8.5
   Glycerol-3-phosphate + CDP-1,2-dianteisopentadecanoylglycerol <=> CMP + Dianteisopentadecanoylphosphatidylglycerophosphate  (cytosol)
   Genes: PANA_RS07270

59. anteisopentadecanoyl-Phosphatidylglycerophosphate phosphohydrolase (rxn10269_c0), EC 3.1.3.27
   H2O + Dianteisopentadecanoylphosphatidylglycerophosphate => Phosphate + H+ + Dianteisopentadecanoylphosphatidylglycerol  (cytosol)
   Genes: PANA_RS05010 or PANA_RS10435

60. anteisopentadecanoyl-Diacylglycerol kinase (rxn10257_c0), EC 2.7.1.107
   ATP + 1,2-Dianteisopentadecanoyl-sn-glycerol <=> ADP + 1,2-dianteisopentadecanoyl-sn-glycerol 3-phosphate  (cytosol)
   Genes: PANA_RS01385

61. 12-methyl-tridecanoyl-ACP:[acyl-carrier-protein] transferase (rxn05455_c0), EC 2.3.1.0
   CoA + 2 H+ + 12-methyl-tridecanoyl-ACP <=> fa1coa + ACP  (cytosol)
   Genes: PANA_RS07580

62. isotetradecanoyl-1-acylglycerol-3-phosphate O-acyltransferase (rxn10216_c0), EC 2.3.1.51
   fa1coa + 1-isotetradecanoyl-sn-glycerol 3-phosphate => CoA + H+ + 1,2-diisotetradecanoyl-sn-glycerol 3-phosphate  (cytosol)
   Genes: PANA_RS17040

63. isotetradecanoyl-phosphatidate cytidylyltransferase (rxn10222_c0), EC 2.7.7.41
   CTP + 1,2-diisotetradecanoyl-sn-glycerol 3-phosphate <=> PPi + H+ + CDP-1,2-diisotetradecanoylglycerol  (cytosol)
   Genes: PANA_RS04105

64. isotetradecanoyl-CDPdiacylglycerol-serine O-phosphatidyltransferase (rxn10228_c0), EC 2.7.8.8
   L-Serine + CDP-1,2-diisotetradecanoylglycerol => CMP + 2 H+ + Diisotetradecanoylphosphatidylserine  (cytosol)
   Genes: PANA_RS15220

65. isotetradecanoyl-phosphatidylserine decarboxylase (rxn10234_c0), EC 4.1.1.65
   2 H+ + Diisotetradecanoylphosphatidylserine <=> CO2 + Diisotetradecanoylphosphatidylethanolamine  (cytosol)
   Genes: PANA_RS17990

66. isotetradecanoyl-CDPdiacylglycerol:sn-glycerol-3-phosphate 3-phosphatidyltransferase (rxn10261_c0), EC 2.7.8.5
   Glycerol-3-phosphate + CDP-1,2-diisotetradecanoylglycerol <=> CMP + Diisotetradecanoylphosphatidylglycerophosphate  (cytosol)
   Genes: PANA_RS07270

67. isotetradecanoyl-Phosphatidylglycerophosphate phosphohydrolase (rxn10267_c0), EC 3.1.3.27
   H2O + Diisotetradecanoylphosphatidylglycerophosphate => Phosphate + H+ + Diisotetradecanoylphosphatidylglycerol  (cytosol)
   Genes: PANA_RS05010 or PANA_RS10435

68. isotetradecanoyl-Diacylglycerol kinase (rxn10255_c0), EC 2.7.1.107
   ATP + 1,2-Diisotetradecanoyl-sn-glycerol <=> ADP + 1,2-diisotetradecanoyl-sn-glycerol 3-phosphate  (cytosol)
   Genes: PANA_RS01385

69. isotetradecanoyl-glycerol-3-phosphate O-acyltransferase (rxn10207_c0), EC 2.3.1.15
   Glycerol-3-phosphate + fa1coa => CoA + 1-isotetradecanoyl-sn-glycerol 3-phosphate  (cytosol)
   Genes: PANA_RS01380 or (PANA_RS17185 and PANA_RS07570)

70. 15-methyl-hexa-decanoyl-ACP:[acyl-carrier-protein] transferase (rxn05454_c0), EC 2.3.1.0
   CoA + 2 H+ + 15-methyl-hexa-decanoyl-ACP <=> fa11coa + ACP  (cytosol)
   Genes: PANA_RS07580

71. isoheptadecanoyl-glycerol-3-phosphate O-acyltransferase (rxn10205_c0), EC 2.3.1.15
   Glycerol-3-phosphate + fa11coa => CoA + 1-isoheptadecanoyl-sn-glycerol 3-phosphate  (cytosol)
   Genes: PANA_RS01380 or (PANA_RS17185 and PANA_RS07570)

72. isoheptadecanoyl-1-acylglycerol-3-phosphate O-acyltransferase (rxn10214_c0), EC 2.3.1.51
   fa11coa + 1-isoheptadecanoyl-sn-glycerol 3-phosphate => CoA + H+ + 1,2-diisoheptadecanoyl-sn-glycerol 3-phosphate  (cytosol)
   Genes: PANA_RS17040

73. isoheptadecanoyl-Diacylglycerol kinase (rxn10253_c0), EC 2.7.1.107
   ATP + 1,2-Diisoheptadecanoyl-sn-glycerol <=> ADP + 1,2-diisoheptadecanoyl-sn-glycerol 3-phosphate  (cytosol)
   Genes: PANA_RS01385

74. isoheptadecanoyl-phosphatidate cytidylyltransferase (rxn10220_c0), EC 2.7.7.41
   CTP + 1,2-diisoheptadecanoyl-sn-glycerol 3-phosphate <=> PPi + H+ + CDP-1,2-diisoheptadecanoylglycerol  (cytosol)
   Genes: PANA_RS04105

75. isoheptadecanoyl-CDPdiacylglycerol-serine O-phosphatidyltransferase (rxn10226_c0), EC 2.7.8.8
   L-Serine + CDP-1,2-diisoheptadecanoylglycerol => CMP + 2 H+ + Diisoheptadecanoylphosphatidylserine  (cytosol)
   Genes: PANA_RS15220

76. isoheptadecanoyl-phosphatidylserine decarboxylase (rxn10232_c0), EC 4.1.1.65
   2 H+ + Diisoheptadecanoylphosphatidylserine <=> CO2 + Diisoheptadecanoylphosphatidylethanolamine  (cytosol)
   Genes: PANA_RS17990

77. isoheptadecanoyl-CDPdiacylglycerol:sn-glycerol-3-phosphate 3-phosphatidyltransferase (rxn10259_c0), EC 2.7.8.5
   Glycerol-3-phosphate + CDP-1,2-diisoheptadecanoylglycerol <=> CMP + Diisoheptadecanoylphosphatidylglycerophosphate  (cytosol)
   Genes: PANA_RS07270

78. isoheptadecanoyl-Phosphatidylglycerophosphate phosphohydrolase (rxn10265_c0), EC 3.1.3.27
   H2O + Diisoheptadecanoylphosphatidylglycerophosphate => Phosphate + H+ + Diisoheptadecanoylphosphatidylglycerol  (cytosol)
   Genes: PANA_RS05010 or PANA_RS10435

79. 3-methylbutanoyl-CoA:[acyl-carrier-protein] transferase (rxn05383_c0), EC 2.3.1.0
   Isovaleryl-CoA + ACP <=> CoA + H+ + isovaleryl-ACP  (cytosol)
   Genes: PANA_RS07580

80. 3-methylbutanoyl-ACP:malonyl-[acyl-carrier-protein] C-acyltransferase (decarboxylating) (rxn05384_c0), EC 2.3.1.0
   Malonyl-acyl-carrierprotein- + isovaleryl-ACP => CO2 + ACP + 5-methyl-3-oxo-hexanoyl-ACP  (cytosol)
   Genes: PANA_RS07595 and PANA_RS07575

81. [Acyl-carrier-protein] acetyltransferase (rxn12933_c0)
   Lauroyl-CoA + ACP => CoA + Dodecanoyl-ACP  (cytosol)

82. 5-methyl-3-oxo-hexanoyl-ACP:NADP+ oxidoreductase (rxn05385_c0), EC 1.1.1.0
   NADPH + H+ + 5-methyl-3-oxo-hexanoyl-ACP <=> NADP + 5-methyl-3-hydroxy-hexanoyl-ACP  (cytosol)
   Genes: PANA_RS19395 and PANA_RS11550 and PANA_RS07585 and PANA_RS06370 and PANA_RS20210 and PANA_RS08525 and PANA_RS08160

83. 5-methyl-3-hydroxy-hexanoyl-ACP hydro-lyase (rxn05386_c0), EC 4.2.1.0
   5-methyl-3-hydroxy-hexanoyl-ACP => H2O + 5-methyl-trans-hex-2-enoyl-ACP  (cytosol)

84. 5-methyl-trans-hex-2-enoyl-ACP:NAD+ oxidoreductase (A-specific) (rxn05439_c0), EC 1.3.1.0
   NADH + H+ + 5-methyl-trans-hex-2-enoyl-ACP => NAD + 5-methyl-hexanoyl-ACP  (cytosol)
   Genes: PANA_RS10350

85. 5-methyl-hexanoyl-ACP:malonyl-[acyl-carrier-protein] C-acyltransferase (decarboxylating) (rxn05388_c0), EC 2.3.1.0
   Malonyl-acyl-carrierprotein- + 5-methyl-hexanoyl-ACP => CO2 + ACP + 7-methyl-3-oxo-octanoyl-ACP  (cytosol)
   Genes: PANA_RS07595 and PANA_RS07575

86. 7-methyl-3-oxo-octanoyl-ACP:NADP+ oxidoreductase (rxn05389_c0), EC 1.1.1.0
   NADPH + H+ + 7-methyl-3-oxo-octanoyl-ACP <=> NADP + 7-methyl-3-hydroxy-octanoyl-ACP  (cytosol)
   Genes: PANA_RS19395 and PANA_RS11550 and PANA_RS07585 and PANA_RS06370 and PANA_RS20210 and PANA_RS08525 and PANA_RS08160

87. 7-methyl-3-hydroxy-octanoyl-ACP hydro-lyase (rxn05390_c0), EC 4.2.1.0
   7-methyl-3-hydroxy-octanoyl-ACP => H2O + 7-methyl-trans-oct-2-enoyl-ACP  (cytosol)

88. 7-methyl-trans-oct-2-enoyl-ACP:NAD+ oxidoreductase (A-specific) (rxn05440_c0), EC 1.3.1.0
   NADH + H+ + 7-methyl-trans-oct-2-enoyl-ACP => NAD + 7-methyl-octanoyl-ACP  (cytosol)
   Genes: PANA_RS10350

89. 7-methyl-octanoyl-ACP:malonyl-[acyl-carrier-protein] C-acyltransferase (decarboxylating) (rxn05392_c0), EC 2.3.1.0
   Malonyl-acyl-carrierprotein- + 7-methyl-octanoyl-ACP => CO2 + ACP + 9-methyl-3-oxo-decanoyl-ACP  (cytosol)
   Genes: PANA_RS07595 and PANA_RS07575

90. 9-methyl-3-oxo-decanoyl-ACP:NADP+ oxidoreductase (rxn05393_c0), EC 1.1.1.0
   NADPH + H+ + 9-methyl-3-oxo-decanoyl-ACP <=> NADP + 9-methyl-3-hydroxy-decanoyl-ACP  (cytosol)
   Genes: PANA_RS19395 and PANA_RS11550 and PANA_RS07585 and PANA_RS06370 and PANA_RS20210 and PANA_RS08525 and PANA_RS08160

91. 9-methyl-3-hydroxy-decanoyl-ACP hydro-lyase (rxn05394_c0), EC 4.2.1.0
   9-methyl-3-hydroxy-decanoyl-ACP => H2O + 9-methyl-trans-dec-2-enoyl-ACP  (cytosol)

92. 9-methyl-trans-dec-2-enoyl-ACP:NAD+ oxidoreductase (A-specific) (rxn05441_c0), EC 1.3.1.0
   NADH + H+ + 9-methyl-trans-dec-2-enoyl-ACP => NAD + 9-methyl-decanoyl-ACP  (cytosol)
   Genes: PANA_RS10350

93. 9-methyl-decanoyl-ACP:malonyl-[acyl-carrier-protein] C-acyltransferase (decarboxylating) (rxn05396_c0), EC 2.3.1.0
   Malonyl-acyl-carrierprotein- + 9-methyl-decanoyl-ACP => CO2 + ACP + 11-methyl-3-oxo-dodecanoyl-ACP  (cytosol)
   Genes: PANA_RS07595 and PANA_RS07575

94. 11-methyl-3-oxo-dodecanoyl-ACP:NADP+ oxidoreductase (rxn05397_c0), EC 1.1.1.0
   NADPH + H+ + 11-methyl-3-oxo-dodecanoyl-ACP <=> NADP + 11-methyl-3-hydroxy-dodecanoyl-ACP  (cytosol)
   Genes: PANA_RS19395 and PANA_RS11550 and PANA_RS07585 and PANA_RS06370 and PANA_RS20210 and PANA_RS08525 and PANA_RS08160

95. 11-methyl-3-hydroxy-dodecanoyl-ACP hydro-lyase (rxn05398_c0), EC 4.2.1.0
   11-methyl-3-hydroxy-dodecanoyl-ACP => H2O + 11-methyl-trans-dodec-2-enoyl-ACP  (cytosol)

96. 11-methyl-trans-dodec-2-enoyl-ACP:NAD+ oxidoreductase (A-specific) (rxn05442_c0), EC 1.3.1.0
   NADH + H+ + 11-methyl-trans-dodec-2-enoyl-ACP => NAD + 11-methyl-dodecanoyl-ACP  (cytosol)
   Genes: PANA_RS10350

97. 11-methyl-dodecanoyl-ACP:malonyl-[acyl-carrier-protein] C-acyltransferase (decarboxylating) (rxn05400_c0), EC 2.3.1.0
   Malonyl-acyl-carrierprotein- + 11-methyl-dodecanoyl-ACP => CO2 + ACP + 13-methyl-3-oxo-tetra-decanoyl-ACP  (cytosol)
   Genes: PANA_RS07595 and PANA_RS07575

98. 13-methyl-3-oxo-tetra-decanoyl-ACP:NADP+ oxidoreductase (rxn05401_c0), EC 1.1.1.0
   NADPH + H+ + 13-methyl-3-oxo-tetra-decanoyl-ACP <=> NADP + 13-methyl-3-hydroxy-tetra-decanoyl-ACP  (cytosol)
   Genes: PANA_RS19395 and PANA_RS11550 and PANA_RS07585 and PANA_RS06370 and PANA_RS20210 and PANA_RS08525 and PANA_RS08160

99. 13-methyl-3-hydroxy-tetra-decanoyl-ACP hydro-lyase (rxn05402_c0), EC 4.2.1.0
   13-methyl-3-hydroxy-tetra-decanoyl-ACP => H2O + 13-methyl-trans-tetra-dec-2-enoyl-ACP  (cytosol)

100. 13-methyl-trans-tetra-dec-2-enoyl-ACP:NAD+ oxidoreductase (A-specific) (rxn05443_c0), EC 1.3.1.0
   NADH + H+ + 13-methyl-trans-tetra-dec-2-enoyl-ACP => NAD + 13-methyl-tetra-decanoyl-ACP  (cytosol)
   Genes: PANA_RS10350

101. 13-methyl-tetra-decanoyl-ACP:malonyl-[acyl-carrier-protein] C-acyltransferase (decarboxylating) (rxn05404_c0), EC 2.3.1.0
   Malonyl-acyl-carrierprotein- + 13-methyl-tetra-decanoyl-ACP => CO2 + ACP + 15-methyl-3-oxo-hexa-decanoyl-ACP  (cytosol)
   Genes: PANA_RS07595 and PANA_RS07575

102. 15-methyl-3-oxo-hexa-decanoyl-ACP:NADP+ oxidoreductase (rxn05405_c0), EC 1.1.1.0
   NADPH + H+ + 15-methyl-3-oxo-hexa-decanoyl-ACP <=> NADP + 15-methyl-3-hydroxy-hexa-decanoyl-ACP  (cytosol)
   Genes: PANA_RS19395 and PANA_RS11550 and PANA_RS07585 and PANA_RS06370 and PANA_RS20210 and PANA_RS08525 and PANA_RS08160

103. 15-methyl-3-hydroxy-hexa-decanoyl-ACP hydro-lyase (rxn05406_c0), EC 4.2.1.0
   15-methyl-3-hydroxy-hexa-decanoyl-ACP => H2O + 15-methyl-trans-hexa-dec-2-enoyl-ACP  (cytosol)

104. 15-methyl-trans-hexa-dec-2-enoyl-ACP:NAD+ oxidoreductase (A-specific) (rxn05444_c0), EC 1.3.1.0
   NADH + H+ + 15-methyl-trans-hexa-dec-2-enoyl-ACP => NAD + 15-methyl-hexa-decanoyl-ACP  (cytosol)
   Genes: PANA_RS10350

105. 4-methyl-3-oxo-pentanoyl-ACP:NADP+ oxidoreductase (rxn05410_c0), EC 1.1.1.0
   NADPH + H+ + 4-methyl-3-oxo-pentanoyl-ACP <=> NADP + 4-methyl-3-hydroxy-pentanoyl-ACP  (cytosol)
   Genes: PANA_RS19395 and PANA_RS11550 and PANA_RS07585 and PANA_RS06370 and PANA_RS20210 and PANA_RS08525 and PANA_RS08160

106. 4-methyl-3-oxo-hexanoyl-ACP:NADP+ oxidoreductase (rxn05360_c0), EC 1.1.1.0
   NADPH + H+ + 4-methyl-3-oxo-hexanoyl-ACP <=> NADP + 4-methyl-3-hydroxy-hexanoyl-ACP  (cytosol)
   Genes: PANA_RS19395 and PANA_RS11550 and PANA_RS07585 and PANA_RS06370 and PANA_RS20210 and PANA_RS08525 and PANA_RS08160

107. 4-methyl-3-hydroxy-hexanoyl-ACP hydro-lyase (rxn05361_c0), EC 4.2.1.0
   4-methyl-3-hydroxy-hexanoyl-ACP => H2O + 4-methyl-trans-hex-2-enoyl-ACP  (cytosol)

108. 4-methyl-trans-hex-2-enoyl-ACP:NAD+ oxidoreductase (A-specific) (rxn05433_c0), EC 1.3.1.0
   NADH + H+ + 4-methyl-trans-hex-2-enoyl-ACP => NAD + 4-methyl-hexanoyl-ACP  (cytosol)
   Genes: PANA_RS10350

109. 4-methyl-hexanoyl-ACP:malonyl-[acyl-carrier-protein] C-acyltransferase (decarboxylating) (rxn05363_c0), EC 2.3.1.0
   Malonyl-acyl-carrierprotein- + 4-methyl-hexanoyl-ACP => CO2 + ACP + 6-methyl-3-oxo-octanoyl-ACP  (cytosol)
   Genes: PANA_RS07595 and PANA_RS07575

110. 6-methyl-3-oxo-octanoyl-ACP:NADP+ oxidoreductase (rxn05364_c0), EC 1.1.1.0
   NADPH + H+ + 6-methyl-3-oxo-octanoyl-ACP <=> NADP + 6-methyl-3-hydroxy-octanoyl-ACP  (cytosol)
   Genes: PANA_RS19395 and PANA_RS11550 and PANA_RS07585 and PANA_RS06370 and PANA_RS20210 and PANA_RS08525 and PANA_RS08160